# Cardiolipin Biosynthesis CL(14:0/20:5(5Z,8Z,11Z,14Z,17Z)/22:6(4Z,7Z,10Z,13Z,16Z,19Z)/22:5(4Z,7Z,10Z,13Z,16Z)) (SMP0202428, PW204121)

Organism: Homo sapiens
Category: Metabolic

## Summary
Cardiolipin (CL) is an important component of the inner mitochondrial membrane where it constitutes about 20% of the total lipid composition. It is essential for the optimal function of numerous enzymes that are involved in mitochondrial energy metabolism (Wikipedia). Cardiolipin biosynthesis occurs mainly in the mitochondria, but there also exists an alternative synthesis route for CDP-diacylglycerol that takes place in the endoplasmic reticulum. This second route may supplement this pathway. All membrane-localized enzymes are coloured dark green in the image. First, dihydroxyacetone phosphate (or glycerone phosphate) from glycolysis is used by the cytosolic enzyme glycerol-3-phosphate dehydrogenase [NAD(+)] to synthesize sn-glycerol 3-phosphate. Second, the mitochondrial outer membrane enzyme glycerol-3-phosphate acyltransferase esterifies an acyl-group to the sn-1 position of sn-glycerol 3-phosphate to form 1-acyl-sn-glycerol 3-phosphate (lysophosphatidic acid or LPA). Third, the enzyme 1-acyl-sn-glycerol-3-phosphate acyltransferase converts LPA into phosphatidic acid (PA or 1,2-diacyl-sn-glycerol 3-phosphate) by esterifying an acyl-group to the sn-2 position of the glycerol backbone. PA is then transferred to the inner mitochondrial membrane to continue cardiolipin synthesis. Fourth, magnesium-dependent phosphatidate cytidylyltransferase catalyzes the conversion of PA into CDP-diacylglycerol. Fifth, CDP-diacylglycerol--glycerol-3-phosphate 3-phosphatidyltransferase synthesizes phosphatidylglycerophosphate (PGP). Sixth, phosphatidylglycerophosphatase and protein-tyrosine phosphatase dephosphorylates PGP to form phosphatidylglycerol (PG). Last, cardiolipin synthase catalyzes the synthesis of cardiolipin by transferring a phosphatidyl group from a second CDP-diacylglycerol to PG. It requires a divalent metal cation cofactor.

## Proteins
Glycerol-3-phosphate dehydrogenase [NAD(+)], cytoplasmic (GPD1, P21695); 1-Acyl-sn-glycerol-3-phosphate acyltransferase epsilon (AGPAT5, Q9NUQ2); Phosphatidate cytidylyltransferase 2 (CDS2, O95674); CDP-diacylglycerol--glycerol-3-phosphate 3-phosphatidyltransferase, mitochondrial (PGS1, Q32NB8); Phosphatidylglycerophosphatase and protein-tyrosine phosphatase 1 (PTPMT1, Q8WUK0); Cardiolipin synthase (CRLS1, Q9UJA2); Glycerol-3-phosphate acyltransferase

## Genes in the diagram
GPAM

## Metabolites
CDP-DG(14:0/20:5(5Z,8Z,11Z,14Z,17Z)); CDP-DG(22:6(4Z,7Z,10Z,13Z,16Z,19Z)/22:5(4Z,7Z,10Z,13Z,16Z)); Coenzyme A; Cytidine monophosphate; Cytidine triphosphate; Dihydroxyacetone phosphate; Eicosapentaenoyl-CoA; Glycerol 3-phosphate; Hydrogen Ion; LysoPA(14:0/0:0); NAD; NADH; PA(14:0/20:5(5Z,8Z,11Z,14Z,17Z)); PG(16:0/16:0); PGP(14:0/20:5(5Z,8Z,11Z,14Z,17Z)); Phosphate; Pyrophosphate; Tetradecanoyl-CoA ; Water

## Reactions among these elements
1. Dihydroxyacetone phosphate + NADH => Glycerol 3-phosphate + NAD; enzyme: Glycerol-3-phosphate dehydrogenase [NAD(+)], cytoplasmic (GPD1)
2. CDP-DG(14:0/20:5(5Z,8Z,11Z,14Z,17Z)) + Glycerol 3-phosphate => PGP(14:0/20:5(5Z,8Z,11Z,14Z,17Z)) + Cytidine monophosphate; enzyme: CDP-diacylglycerol--glycerol-3-phosphate 3-phosphatidyltransferase, mitochondrial
3. Tetradecanoyl-CoA  + Glycerol 3-phosphate => Coenzyme A + LysoPA(14:0/0:0); enzyme: Glycerol-3-phosphate acyltransferase (GPAM), glycerol-3-phosphate acyltransferase
4. LysoPA(14:0/0:0) + Eicosapentaenoyl-CoA => Coenzyme A + PA(14:0/20:5(5Z,8Z,11Z,14Z,17Z)); enzyme: 1-Acyl-sn-glycerol-3-phosphate acyltransferase epsilon

## References
PMID 16678169, PMID 21173190, PMID 22409430, PMID 18238778, PMID 16460752, PMID 24549054, PMID 7772607, PMID 14702039, PMID 17974005